AGORA2 Salmonella enterica subsp enterica serovar Enteritidis str 642046 4 7: Glycerophospholipid metabolism (part 1 of 2)
Organism: Salmonella enterica subsp enterica serovar Enteritidis str 642046 4 7
202 reactions and 65 genes.

reaction | equation | compartment | EC | gene rule | PMID
CDPcholine:1-alkenyl-2-acylglycerol cholinephosphotransferase | 1-Alkenyl-2-acylglycerol + CDPcholine <-> Choline plasmalogen + CMP + H+ | cytosol | - | WP_000039997.1 | -
Acetyl-CoA:1-alkyl-sn-glycero-3-phosphate 2-O-acetyltransferase | 1-alkyl-sn-glycerol 3-phosphate(1-) + Acetyl-CoA + H+ <-> 2-Acetyl-1-alkyl-sn-glycero-3-phosphate + CoA | cytosol | - | SEEE4647_RS30735 or WP_001263889.1 | -
14-methyl-hexa-decanoyl-ACP[acyl-carrier-protein] transferase | 14-methyl-hexa-decanoyl-ACP + CoA <-> acyl carrier protein + fa12coa,Anteiso-C17:0 CoA Anteisoheptadecanoyl-CoA | cytosol | 2.3.1.180 | WP_000191342.1 or SEEE4647_RS42410 | -
2-methylbutanoyl-CoA[acyl-carrier-protein] transferase | 2-methylbutanoyl-CoA(4-) + acyl carrier protein <-> 2-methylbutanoyl-ACP,2-methylbutyryl-ACP + CoA | cytosol | 2.3.1.180 | WP_000191342.1 or SEEE4647_RS42410 | -
12-methyl-tetra-decanoyl-ACP[acyl-carrier-protein] transferase | 12-methyl-tetra-decanoyl-ACP + CoA <-> acyl carrier protein + fa4coa,Anteiso-C15:0 CoA Anteisopentadecanoyl-CoA | cytosol | 2.3.1.180 | SEEE4647_RS42410 or WP_000191342.1 | -
2-methylpropionyl-CoA[acyl-carrier-protein] transferase | acyl carrier protein + isobutyryl-CoA(4-) <-> 2-methylpropionyl-ACP,isobutyryl-ACP + CoA | cytosol | 2.3.1.180 | SEEE4647_RS42410 or WP_000191342.1 | -
14-methyl-pentadecanoyl-ACP[acyl-carrier-protein] transferase | 14-methyl-pentadecanoyl-ACP + CoA <-> acyl carrier protein + fa6coa,Iso-C16:0 CoA Isohexadecanoyl-CoA | cytosol | 2.3.1.180 | SEEE4647_RS42410 or WP_000191342.1 | -
15-methyl-hexa-decanoyl-ACP[acyl-carrier-protein] transferase | 15-methyl-hexa-decanoyl-ACP + CoA <-> acyl carrier protein + fa11coa, Iso-C17:0 CoA Isoheptadecanoyl-CoA | cytosol | 2.3.1.180 | SEEE4647_RS42410 or WP_000191342.1 | -
13-methyl-tetra-decanoyl-ACP[acyl-carrier-protein] transferase | 13-methyl-tetra-decanoyl-ACP + CoA <-> acyl carrier protein + fa3coa,Iso-C15:0 CoA Isopentadecanoyl-CoA | cytosol | 2.3.1.180 | WP_000191342.1 or SEEE4647_RS42410 | -
12-methyl-tridecanoyl-ACP[acyl-carrier-protein] transferase | 12-methyl-tridecanoyl-ACP + CoA <-> acyl carrier protein + fa1coa,Iso-C14:0 CoA Isotetradecanoyl-CoA | cytosol | 2.3.1.180 | SEEE4647_RS42410 or WP_000191342.1 | -
3-methylbutanoyl-CoA[acyl-carrier-protein] transferase | acyl carrier protein + Isovaleryl-CoA <-> 3-methylbutanoyl-ACP,isovaleryl-ACP + CoA | cytosol | 2.3.1.180 | SEEE4647_RS42410 or WP_000191342.1 | -
hexadecanoyl-ACP[acyl-carrier-protein] transferase | CoA + Palmitoyl-ACP (n-C16:0ACP) <-> acyl carrier protein + Palmitoyl-CoA (n-C16:0CoA) | cytosol | 2.3.1.180 | SEEE4647_RS42410 or WP_000191342.1 | -
stearyl-ACP[acyl-carrier-protein] transferase | CoA + Octadecanoyl-ACP (n-C18:0ACP) <-> acyl carrier protein + Stearoyl-CoA (n-C18:0CoA) | cytosol | 2.3.1.180 | WP_000191342.1 or SEEE4647_RS42410 | -
tetradecanoyl-ACP[acyl-carrier-protein] transferase | CoA + Myristoyl-ACP (n-C14:0ACP) <-> acyl carrier protein + Tetradecanoyl-CoA (n-C14:0CoA) | cytosol | 2.3.1.180 | SEEE4647_RS42410 or WP_000191342.1 | -
myristoyl-1-acylglycerol-3-phosphate O-acyltransferase | 1-tetradecanoyl-sn-glycerol 3-phosphate + Tetradecanoyl-CoA (n-C14:0CoA) -> CoA + 1,2-ditetradecanoyl-sn-glycerol 3-phosphate | cytosol | 2.3.1.51 | WP_000965730.1 or SEEE4647_RS33910 | -
CDP-diacylglycerol synthetase (n-C14:0) | CTP + H+ + 1,2-ditetradecanoyl-sn-glycerol 3-phosphate -> CDP-1,2-ditetradecanoylglycerol + Diphosphate | cytosol | 2.7.7.41 | WP_000922422.1 or SEEE4647_RS30405 | -
CDP-Diacylglycerol pyrophostatase (n-C14:0) | CDP-1,2-ditetradecanoylglycerol + H2O -> CMP + 2 H+ + 1,2-ditetradecanoyl-sn-glycerol 3-phosphate | cytosol | 3.6.1.26 | SEEE4647_RS26575 or WP_000750762.1 | -
Phosphatidylglycerol synthase (n-C14:0) | CDP-1,2-ditetradecanoylglycerol + Glycerol 3-phosphate -> CMP + H+ + Phosphatidylglycerophosphate (ditetradecanoyl, n-C14:0) | cytosol | 2.7.8.5 | WP_001160192.1 or SEEE4647_RS24950 | -
phosphatidylglycerol phosphate phosphatase (n-C14:0) | H2O + Phosphatidylglycerophosphate (ditetradecanoyl, n-C14:0) -> Phosphatidylglycerol (ditetradecanoyl, n-C14:0) + phosphate | cytosol | 3.1.3.27 | (SEEE4647_RS44860 or WP_000154063.1) or (SEEE4647_RS41775 or WP_000948651.1) | -
myristoyl-cardiolipin synthase | 2 Phosphatidylglycerol (ditetradecanoyl, n-C14:0) <-> cardiolipin (tetratetradecanoyl, n-C14:0) + Glycerol | cytosol | 2.7.8.- | SEEE4647_RS28150 or SEEE4647_RS25270 | -
palmitoyl-cardiolipin synthase | 2 Phosphatidylglycerol (dihexadecanoyl, n-C16:0) <-> cardiolipin (tetrahexadecanoyl, n-C16:0) + Glycerol | cytosol | 2.7.8.- | SEEE4647_RS25270 or SEEE4647_RS28150 | -
stearoyl-cardiolipin synthase | 2 Phosphatidylglycerol (dioctadecanoyl, n-C18:0) <-> cardiolipin (tetraoctadecanoyl, n-C18:0) + Glycerol | cytosol | 2.7.8.- | SEEE4647_RS28150 or SEEE4647_RS25270 | -
anteisopentadecanoyl-cardiolipin synthase | 2 Phosphatidylglycerol (12-methyl-tetradecanoyl, anteiso-C15) <-> cardiolipin (12-methyl-tetradecanoyl, anteiso-C15) + Glycerol | cytosol | 2.7.8.- | SEEE4647_RS28150 or SEEE4647_RS25270 | -
anteisoheptadecanoyl-cardiolipin synthase | 2 Phosphatidylglycerol (14-methyl-hexadecanoyl, anteiso-C17) <-> cardiolipin (14-methyl-hexadecanoyl, anteiso-C17) + Glycerol | cytosol | 2.7.8.- | SEEE4647_RS28150 or SEEE4647_RS25270 | -
isotetradecanoyl-cardiolipin synthase | 2 Phosphatidylglycerol (12-methyltridecanoyl, iso-C14) <-> cardiolipin (12-methyl-tridecanoyl, iso-C14) + Glycerol | cytosol | 2.7.8.- | SEEE4647_RS25270 or SEEE4647_RS28150 | -
isopentadecanoyl-cardiolipin synthase | 2 Phosphatidylglycerol (13-methyltetradecanoyl, iso-C15) <-> cardiolipin (13-methyl-tetradecanoyl, iso-C15) + Glycerol | cytosol | 2.7.8.- | SEEE4647_RS28150 or SEEE4647_RS25270 | -
isohexadecanoyl-cardiolipin synthase | 2 Phosphatidylglycerol (14-methylpentadecanoyl, iso-C16) <-> cardiolipin (14-methyl-pentadecanoyl, iso-C16) + Glycerol | cytosol | 2.7.8.- | SEEE4647_RS25270 or SEEE4647_RS28150 | -
isoheptadecanoyl-cardiolipin synthase | 2 Phosphatidylglycerol (15-methyl-hexadecanoyl, iso-C17) <-> cardiolipin (15-methyl-hexadecanoyl, iso-C17) + Glycerol | cytosol | 2.7.8.- | SEEE4647_RS25270 or SEEE4647_RS28150 | -
Glycerol dehydrogenase | Glycerol + NAD+ -> glycerone + H+ + NADH | cytosol | 1.1.1.6 | (SEEE4647_RS26800 or SEEE4647_RS44030 or WP_000374031.1 or WP_000258844.1 or SEEE4647_RS31585) or (SEEE4647_RS31585 or WP_000374031.1 or WP_000258844.1 or SEEE4647_RS44030 or SEEE4647_RS26800) | -
Glycerol Kinase | ATP + Glycerol -> ADP + Glycerol 3-phosphate + H+ | cytosol | 2.7.1.30 | WP_000136809.1 or SEEE4647_RS26680 | -
glycerol-3-phosphate acyltransferase (C12:0) | Dodecanoyl-ACP (n-C12:0ACP) + Glycerol 3-phosphate -> 1-acyl-sn-glycerol 3-phosphate(2-) + acyl carrier protein | cytosol | 2.3.1.15 | (SEEE4647_RS36100 or WP_001272784.1) or (SEEE4647_RS33745 and unknown gene) | -
1-tetradecanoyl-sn-glycerol 3-phosphate O-acyltransferase (n-C12:0) | 1-acyl-sn-glycerol 3-phosphate(2-) + Dodecanoyl-ACP (n-C12:0ACP) -> acyl carrier protein + 1,2-didodecanoyl-sn-glycerol 3-phosphate | cytosol | 2.3.1.51 | WP_000965730.1 or SEEE4647_RS33910 | -
CDP-diacylglycerol synthetase (n-C12:0) | CTP + H+ + 1,2-didodecanoyl-sn-glycerol 3-phosphate -> CDP-1,2-didodecanoylglycerol + Diphosphate | cytosol | 2.7.7.41 | SEEE4647_RS30405 or WP_000922422.1 | -
CDP-Diacylglycerol pyrophostatase (n-C12:0) | CDP-1,2-didodecanoylglycerol + H2O -> CMP + 2 H+ + 1,2-didodecanoyl-sn-glycerol 3-phosphate | cytosol | 3.6.1.26 | WP_000750762.1 or SEEE4647_RS26575 | -
Phosphatidylglycerol synthase (n-C12:0) | CDP-1,2-didodecanoylglycerol + Glycerol 3-phosphate -> CMP + H+ + Phosphatidylglycerophosphate (didodecanoyl, n-C12:0) | cytosol | 2.7.8.5 | SEEE4647_RS24950 or WP_001160192.1 | -
phosphatidylglycerol phosphate phosphatase (n-C14:0) | H2O + Phosphatidylglycerophosphate (didodecanoyl, n-C12:0) -> Phosphatidylglycerol (didodecanoyl, n-C12:0) + phosphate | cytosol | 3.1.3.27 | (SEEE4647_RS44860 or WP_000154063.1) or (SEEE4647_RS41775 or WP_000948651.1) | -
Phosphatidylserine syntase (n-C12:0) | CDP-1,2-didodecanoylglycerol + L-serine -> CMP + H+ + phosphatidylserine (didodecanoyl, n-C12:0) | cytosol | 2.7.8.8 | SEEE4647_RS28900 | -
Phosphatidylserine decarboxylase (n-C12:0) | H+ + phosphatidylserine (didodecanoyl, n-C12:0) -> CO2 + phosphatidylethanolamine (didodecanoyl, n-C12:0) | cytosol | 4.1.1.65 | SEEE4647_RS35570 | -
Lysophospholipase L1 (2-acylglycerophosphotidate, n-C12:0) | 1-acyl-sn-glycerol 3-phosphate(2-) + H2O -> laurate + Glycerol 3-phosphate + H+ | cytosol | 3.1.1.5 | WP_000487682.1 or SEEE4647_RS25760 | -
glycerol-3-phosphate acyltransferase (C14:0) | Glycerol 3-phosphate + Myristoyl-ACP (n-C14:0ACP) -> 1-tetradecanoyl-sn-glycerol 3-phosphate + acyl carrier protein | cytosol | 2.3.1.15 | (WP_001272784.1 or SEEE4647_RS36100) or (unknown gene and SEEE4647_RS33745) | -
1-tetradecanoyl-sn-glycerol 3-phosphate O-acyltransferase (n-C14:0) | 1-tetradecanoyl-sn-glycerol 3-phosphate + Myristoyl-ACP (n-C14:0ACP) -> acyl carrier protein + 1,2-ditetradecanoyl-sn-glycerol 3-phosphate | cytosol | 2.3.1.51 | WP_000965730.1 or SEEE4647_RS33910 | -
Lysophospholipase L1 (2-acylglycerophosphotidate, n-C14:0) | 1-tetradecanoyl-sn-glycerol 3-phosphate + H2O -> Glycerol 3-phosphate + H+ + tetradecanoate (n-C14:0) | cytosol | 3.1.1.5 | WP_000487682.1 or SEEE4647_RS25760 | -
glycerol-3-phosphate acyltransferase (C14:1) | Glycerol 3-phosphate + cis-tetradec-7-enoyl-[acyl-carrier protein] (n-C14:1) -> 1-tetradec-7-enoyl-sn-glycerol 3-phosphate + acyl carrier protein | cytosol | 2.3.1.15 | (WP_001272784.1 or SEEE4647_RS36100) or (SEEE4647_RS33745 and unknown gene) | -
1-tetradec-7-enoyl-sn-glycerol 3-phosphate O-acyltransferase (n-C14:1) | 1-tetradec-7-enoyl-sn-glycerol 3-phosphate + cis-tetradec-7-enoyl-[acyl-carrier protein] (n-C14:1) -> acyl carrier protein + 1,2-ditetradec-7-enoyl-sn-glycerol 3-phosphate | cytosol | 2.3.1.51 | SEEE4647_RS33910 or WP_000965730.1 | -
CDP-diacylglycerol synthetase (n-C14:1) | CTP + H+ + 1,2-ditetradec-7-enoyl-sn-glycerol 3-phosphate -> CDP-1,2-ditetradec-7-enoylglycerol + Diphosphate | cytosol | 2.7.7.41 | SEEE4647_RS30405 or WP_000922422.1 | -
CDP-Diacylglycerol pyrophostatase (n-C14:1) | CDP-1,2-ditetradec-7-enoylglycerol + H2O -> CMP + 2 H+ + 1,2-ditetradec-7-enoyl-sn-glycerol 3-phosphate | cytosol | 3.6.1.26 | WP_000750762.1 or SEEE4647_RS26575 | -
Phosphatidylglycerol synthase (n-C14:1) | CDP-1,2-ditetradec-7-enoylglycerol + Glycerol 3-phosphate -> CMP + H+ + Phosphatidylglycerophosphate (ditetradec-7-enoyl, n-C14:1) | cytosol | 2.7.8.5 | SEEE4647_RS24950 or WP_001160192.1 | -
phosphatidylglycerol phosphate phosphatase (n-C14:1) | H2O + Phosphatidylglycerophosphate (ditetradec-7-enoyl, n-C14:1) -> Phosphatidylglycerol (ditetradec-7-enoyl, n-C14:1) + phosphate | cytosol | 3.1.3.27 | (SEEE4647_RS44860 or WP_000154063.1) or (WP_000948651.1 or SEEE4647_RS41775) | -
Phosphatidylserine syntase (n-C14:1) | CDP-1,2-ditetradec-7-enoylglycerol + L-serine -> CMP + H+ + phosphatidylserine (ditetradec-7-enoyl, n-C14:1) | cytosol | 2.7.8.8 | SEEE4647_RS28900 | -
Phosphatidylserine decarboxylase (n-C14:1) | H+ + phosphatidylserine (ditetradec-7-enoyl, n-C14:1) -> CO2 + phosphatidylethanolamine (ditetradec-7-enoyl, n-C14:1) | cytosol | 4.1.1.65 | SEEE4647_RS35570 | -
Lysophospholipase L1 (2-acylglycerophosphotidate, n-C14:1) | 1-tetradec-7-enoyl-sn-glycerol 3-phosphate + H2O -> Glycerol 3-phosphate + H+ + tetradecenoate (n-C14:1) | cytosol | 3.1.1.5 | SEEE4647_RS25760 or WP_000487682.1 | -
glycerol-3-phosphate acyltransferase (C16:0) | Glycerol 3-phosphate + Palmitoyl-ACP (n-C16:0ACP) -> 1-hexadecanoyl-sn-glycerol 3-phosphate + acyl carrier protein | cytosol | 2.3.1.15 | (WP_001272784.1 or SEEE4647_RS36100) or (SEEE4647_RS33745 and unknown gene) | -
palmitoyl-1-acylglycerol-3-phosphate O-acyltransferase | 1-hexadecanoyl-sn-glycerol 3-phosphate + Palmitoyl-CoA (n-C16:0CoA) -> CoA + 1,2-dihexadecanoyl-sn-glycerol 3-phosphate | cytosol | 2.3.1.51 | WP_000965730.1 or SEEE4647_RS33910 | -
CDP-diacylglycerol synthetase (n-C16:0) | CTP + H+ + 1,2-dihexadecanoyl-sn-glycerol 3-phosphate -> CDP-1,2-dihexadecanoylglycerol + Diphosphate | cytosol | 2.7.7.41 | WP_000922422.1 or SEEE4647_RS30405 | -
CDP-Diacylglycerol pyrophostatase (n-C16:0) | CDP-1,2-dihexadecanoylglycerol + H2O -> CMP + 2 H+ + 1,2-dihexadecanoyl-sn-glycerol 3-phosphate | cytosol | 3.6.1.26 | WP_000750762.1 or SEEE4647_RS26575 | -
Phosphatidylglycerol synthase (n-C16:0) | CDP-1,2-dihexadecanoylglycerol + Glycerol 3-phosphate -> CMP + H+ + Phosphatidylglycerophosphate (dihexadecanoyl, n-C16:0) | cytosol | 2.7.8.5 | SEEE4647_RS24950 or WP_001160192.1 | -
phosphatidylglycerol phosphate phosphatase (n-C16:0) | H2O + Phosphatidylglycerophosphate (dihexadecanoyl, n-C16:0) -> Phosphatidylglycerol (dihexadecanoyl, n-C16:0) + phosphate | cytosol | 3.1.3.27 | (WP_000154063.1 or SEEE4647_RS44860) or (SEEE4647_RS41775 or WP_000948651.1) | -
Phosphatidylserine syntase (n-C16:0) | CDP-1,2-dihexadecanoylglycerol + L-serine -> CMP + H+ + phosphatidylserine (dihexadecanoyl, n-C16:0) | cytosol | 2.7.8.8 | SEEE4647_RS28900 | -
Phosphatidylserine decarboxylase (n-C16:0) | H+ + phosphatidylserine (dihexadecanoyl, n-C16:0) -> CO2 + phosphatidylethanolamine (dihexadecanoyl, n-C16:0) | cytosol | 4.1.1.65 | SEEE4647_RS35570 | -
1-hexadecanoyl-sn-glycerol 3-phosphate O-acyltransferase (n-C16:0) | 1-hexadecanoyl-sn-glycerol 3-phosphate + Palmitoyl-ACP (n-C16:0ACP) -> acyl carrier protein + 1,2-dihexadecanoyl-sn-glycerol 3-phosphate | cytosol | 2.3.1.51 | SEEE4647_RS33910 or WP_000965730.1 | -
Lysophospholipase L1 (2-acylglycerophosphotidate, n-C16:0) | 1-hexadecanoyl-sn-glycerol 3-phosphate + H2O -> Glycerol 3-phosphate + H+ + Hexadecanoate (n-C16:0) | cytosol | 3.1.1.5 | WP_000487682.1 or SEEE4647_RS25760 | -
glycerol-3-phosphate acyltransferase (C16:1) | Glycerol 3-phosphate + cis-hexadec-9-enoyl-[acyl-carrier protein] (n-C16:1) -> 1-hexadec-9-enoyl-sn-glycerol 3-phosphate + acyl carrier protein | cytosol | 2.3.1.15 | (WP_001272784.1 or SEEE4647_RS36100) or (unknown gene and SEEE4647_RS33745) | -
1-hexadec-7-enoyl-sn-glycerol 3-phosphate O-acyltransferase (n-C16:1) | 1-hexadec-9-enoyl-sn-glycerol 3-phosphate + cis-hexadec-9-enoyl-[acyl-carrier protein] (n-C16:1) -> acyl carrier protein + 1,2-dihexadec-9-enoyl-sn-glycerol 3-phosphate | cytosol | 2.3.1.51 | WP_000965730.1 or SEEE4647_RS33910 | -
CDP-diacylglycerol synthetase (n-C16:1) | CTP + H+ + 1,2-dihexadec-9-enoyl-sn-glycerol 3-phosphate -> CDP-1,2-dihexadec-9-enoylglycerol + Diphosphate | cytosol | 2.7.7.41 | SEEE4647_RS30405 or WP_000922422.1 | -
CDP-Diacylglycerol pyrophostatase (n-C16:1) | CDP-1,2-dihexadec-9-enoylglycerol + H2O -> CMP + 2 H+ + 1,2-dihexadec-9-enoyl-sn-glycerol 3-phosphate | cytosol | 3.6.1.26 | SEEE4647_RS26575 or WP_000750762.1 | -
Phosphatidylglycerol synthase (n-C16:1) | CDP-1,2-dihexadec-9-enoylglycerol + Glycerol 3-phosphate -> CMP + H+ + Phosphatidylglycerophosphate (dihexadec-9-enoyl, n-C16:1) | cytosol | 2.7.8.5 | SEEE4647_RS24950 or WP_001160192.1 | -
phosphatidylglycerol phosphate phosphatase (n-C16:1) | H2O + Phosphatidylglycerophosphate (dihexadec-9-enoyl, n-C16:1) -> Phosphatidylglycerol (dihexadec-9-enoyl, n-C16:1) + phosphate | cytosol | 3.1.3.27 | (WP_000154063.1 or SEEE4647_RS44860) or (SEEE4647_RS41775 or WP_000948651.1) | -
Phosphatidylserine syntase (n-C16:1) | CDP-1,2-dihexadec-9-enoylglycerol + L-serine -> CMP + H+ + phosphatidylserine (dihexadec-9-enoyl, n-C16:1) | cytosol | 2.7.8.8 | SEEE4647_RS28900 | -
Phosphatidylserine decarboxylase (n-C16:1) | H+ + phosphatidylserine (dihexadec-9-enoyl, n-C16:1) -> CO2 + phosphatidylethanolamine (dihexadec-9enoyl, n-C16:1) | cytosol | 4.1.1.65 | SEEE4647_RS35570 | -
Lysophospholipase L1 (2-acylglycerophosphotidate, n-C16:1) | 1-hexadec-9-enoyl-sn-glycerol 3-phosphate + H2O -> Glycerol 3-phosphate + H+ + Hexadecenoate (n-C16:1) | cytosol | 3.1.1.5 | SEEE4647_RS25760 or WP_000487682.1 | -
glycerol-3-phosphate acyltransferase (C18:0) | Glycerol 3-phosphate + Octadecanoyl-ACP (n-C18:0ACP) -> 1-octadecanoyl-sn-glycerol 3-phosphate + acyl carrier protein | cytosol | 2.3.1.15 | (SEEE4647_RS36100 or WP_001272784.1) or (unknown gene and SEEE4647_RS33745) | -
stearoyl-1-acylglycerol-3-phosphate O-acyltransferase | 1-octadecanoyl-sn-glycerol 3-phosphate + Stearoyl-CoA (n-C18:0CoA) -> CoA + 1,2-dioctadecanoyl-sn-glycerol 3-phosphate | cytosol | 2.3.1.51 | WP_000965730.1 or SEEE4647_RS33910 | -
CDP-diacylglycerol synthetase (n-C18:0) | CTP + H+ + 1,2-dioctadecanoyl-sn-glycerol 3-phosphate -> CDP-1,2-dioctadecanoylglycerol + Diphosphate | cytosol | 2.7.7.41 | WP_000922422.1 or SEEE4647_RS30405 | -
CDP-Diacylglycerol pyrophostatase (n-C18:0) | CDP-1,2-dioctadecanoylglycerol + H2O -> CMP + 2 H+ + 1,2-dioctadecanoyl-sn-glycerol 3-phosphate | cytosol | 3.6.1.26 | SEEE4647_RS26575 or WP_000750762.1 | -
Phosphatidylglycerol synthase (n-C18:0) | CDP-1,2-dioctadecanoylglycerol + Glycerol 3-phosphate -> CMP + H+ + Phosphatidylglycerophosphate (dioctadecanoyl, n-C18:0) | cytosol | 2.7.8.5 | SEEE4647_RS24950 or WP_001160192.1 | -
phosphatidylglycerol phosphate phosphatase (n-C18:0) | H2O + Phosphatidylglycerophosphate (dioctadecanoyl, n-C18:0) -> Phosphatidylglycerol (dioctadecanoyl, n-C18:0) + phosphate | cytosol | 3.1.3.27 | (WP_000154063.1 or SEEE4647_RS44860) or (WP_000948651.1 or SEEE4647_RS41775) | -
Phosphatidylserine syntase (n-C18:0) | CDP-1,2-dioctadecanoylglycerol + L-serine -> CMP + H+ + phosphatidylserine (dioctadecanoyl, n-C18:0) | cytosol | 2.7.8.8 | SEEE4647_RS28900 | -
Phosphatidylserine decarboxylase (n-C18:0) | H+ + phosphatidylserine (dioctadecanoyl, n-C18:0) -> CO2 + phosphatidylethanolamine (dioctadecanoyl, n-C18:0) | cytosol | 4.1.1.65 | SEEE4647_RS35570 | -
1-octadecanoyl-sn-glycerol 3-phosphate O-acyltransferase (n-C18:0) | 1-octadecanoyl-sn-glycerol 3-phosphate + Octadecanoyl-ACP (n-C18:0ACP) -> acyl carrier protein + 1,2-dioctadecanoyl-sn-glycerol 3-phosphate | cytosol | 2.3.1.51 | WP_000965730.1 or SEEE4647_RS33910 | -
Lysophospholipase L1 (2-acylglycerophosphotidate, n-C18:0) | 1-octadecanoyl-sn-glycerol 3-phosphate + H2O -> Glycerol 3-phosphate + H+ + octadecanoate (n-C18:0) | cytosol | 3.1.1.5 | WP_000487682.1 or SEEE4647_RS25760 | -
glycerol-3-phosphate acyltransferase (C18:1) | Glycerol 3-phosphate + cis-octadec-11-enoyl-[acyl-carrier protein] (n-C18:1) -> 1-octadec-11-enoyl-sn-glycerol 3-phosphate + acyl carrier protein | cytosol | 2.3.1.15 | (WP_001272784.1 or SEEE4647_RS36100) or (unknown gene and SEEE4647_RS33745) | -
1-octadec-7-enoyl-sn-glycerol 3-phosphate O-acyltransferase (n-C18:1) | 1-octadec-11-enoyl-sn-glycerol 3-phosphate + cis-octadec-11-enoyl-[acyl-carrier protein] (n-C18:1) -> acyl carrier protein + 1,2-dioctadec-11-enoyl-sn-glycerol 3-phosphate | cytosol | 2.3.1.51 | SEEE4647_RS33910 or WP_000965730.1 | -
CDP-diacylglycerol synthetase (n-C18:1) | CTP + H+ + 1,2-dioctadec-11-enoyl-sn-glycerol 3-phosphate -> CDP-1,2-dioctadec-11-enoylglycerol + Diphosphate | cytosol | 2.7.7.41 | SEEE4647_RS30405 or WP_000922422.1 | -
CDP-Diacylglycerol pyrophostatase (n-C18:1) | CDP-1,2-dioctadec-11-enoylglycerol + H2O -> CMP + 2 H+ + 1,2-dioctadec-11-enoyl-sn-glycerol 3-phosphate | cytosol | 3.6.1.26 | WP_000750762.1 or SEEE4647_RS26575 | -
Phosphatidylglycerol synthase (n-C18:1) | CDP-1,2-dioctadec-11-enoylglycerol + Glycerol 3-phosphate -> CMP + H+ + Phosphatidylglycerophosphate (dioctadec-11-enoyl, n-C18:1) | cytosol | 2.7.8.5 | SEEE4647_RS24950 or WP_001160192.1 | -
phosphatidylglycerol phosphate phosphatase (n-C18:1) | H2O + Phosphatidylglycerophosphate (dioctadec-11-enoyl, n-C18:1) -> Phosphatidylglycerol (dioctadec-11-enoyl, n-C18:1) + phosphate | cytosol | 3.1.3.27 | (WP_000154063.1 or SEEE4647_RS44860) or (WP_000948651.1 or SEEE4647_RS41775) | -
Phosphatidylserine syntase (n-C18:1) | CDP-1,2-dioctadec-11-enoylglycerol + L-serine -> CMP + H+ + phosphatidylserine (dioctadec-11-enoyl, n-C18:1) | cytosol | 2.7.8.8 | SEEE4647_RS28900 | -
Phosphatidylserine decarboxylase (n-C18:1) | H+ + phosphatidylserine (dioctadec-11-enoyl, n-C18:1) -> CO2 + phosphatidylethanolamine (dioctadec-11-enoyl, n-C18:1) | cytosol | 4.1.1.65 | SEEE4647_RS35570 | -
Lysophospholipase L1 (2-acylglycerophosphotidate, n-C18:1) | 1-octadec-11-enoyl-sn-glycerol 3-phosphate + H2O -> Glycerol 3-phosphate + H+ + octadecenoate (n-C18:1) | cytosol | 3.1.1.5 | SEEE4647_RS25760 or WP_000487682.1 | -
anteisopentadecanoyl-glycerol-3-phosphate O-acyltransferase | fa4coa,Anteiso-C15:0 CoA Anteisopentadecanoyl-CoA + Glycerol 3-phosphate + H+ -> 1-anteisopentadecanoyl-sn-glycerol 3-phosphate (12-methyl-tetradecanoyl, anteiso-C15) + CoA | cytosol | 2.3.1.15 | (WP_001272784.1 or SEEE4647_RS36100) or (unknown gene and SEEE4647_RS33745) | -
anteisopentadecanoyl-1-acylglycerol-3-phosphate O-acyltransferase | 1-anteisopentadecanoyl-sn-glycerol 3-phosphate (12-methyl-tetradecanoyl, anteiso-C15) + fa4coa,Anteiso-C15:0 CoA Anteisopentadecanoyl-CoA -> CoA + H+ + 1,2-dianteisopentadecanoyl-sn-glycerol 3-phosphate (12-methyl-tetradecanoyl, anteiso-C15) | cytosol | 2.3.1.51 | WP_000965730.1 or SEEE4647_RS33910 | -
anteisopentadecanoyl-phosphatidate cytidylyltransferase | CTP + H+ + 1,2-dianteisopentadecanoyl-sn-glycerol 3-phosphate (12-methyl-tetradecanoyl, anteiso-C15) -> CDP-1,2-dianteisopentadecanoylglycerol (12-methyl-tetradecanoyl, anteiso-C15) + Diphosphate | cytosol | 2.7.7.41 | WP_000922422.1 or SEEE4647_RS30405 | -
anteisopentadecanoyl-CDPdiacylglycerolsn-glycerol-3-phosphate 3-phosphatidyltransferase | CDP-1,2-dianteisopentadecanoylglycerol (12-methyl-tetradecanoyl, anteiso-C15) + Glycerol 3-phosphate -> CMP + H+ + Phosphatidylglycerophosphate (12-methyl-tetradecanoyl, anteiso-C15) | cytosol | 2.7.8.5 | WP_001160192.1 or SEEE4647_RS24950 | -
anteisopentadecanoyl-Phosphatidylglycerophosphate phosphohydrolase | H2O + Phosphatidylglycerophosphate (12-methyl-tetradecanoyl, anteiso-C15) -> Phosphatidylglycerol (12-methyl-tetradecanoyl, anteiso-C15) + phosphate | cytosol | 3.1.3.27 | (SEEE4647_RS44860 or WP_000154063.1) or (WP_000948651.1 or SEEE4647_RS41775) | -
anteisopentadecanoyl-CDPdiacylglycerol-serine O-phosphatidyltransferase | CDP-1,2-dianteisopentadecanoylglycerol (12-methyl-tetradecanoyl, anteiso-C15) + L-serine -> CMP + H+ + Phosphatidylserine (12-methyl-tetradecanoyl, anteiso-C15) | cytosol | 2.7.8.8 | SEEE4647_RS28900 | -
anteisopentadecanoyl-phosphatidylserine decarboxylase | H+ + Phosphatidylserine (12-methyl-tetradecanoyl, anteiso-C15) -> CO2 + Phosphatidylethanolamine (12-methyl-tetradecanoyl, anteiso-C15) | cytosol | 4.1.1.65 | SEEE4647_RS35570 | -
anteisoheptadecanoyl-glycerol-3-phosphate O-acyltransferase | fa12coa,Anteiso-C17:0 CoA Anteisoheptadecanoyl-CoA + Glycerol 3-phosphate -> 1-anteisoheptadecanoyl-sn-glycerol 3-phosphate (14-methyl-hexadecanoyl, anteiso-C17) + CoA | cytosol | 2.3.1.15 | (WP_001272784.1 or SEEE4647_RS36100) or (unknown gene and SEEE4647_RS33745) | -
anteisoheptadecanoyl-1-acylglycerol-3-phosphate O-acyltransferase | 1-anteisoheptadecanoyl-sn-glycerol 3-phosphate (14-methyl-hexadecanoyl, anteiso-C17) + fa12coa,Anteiso-C17:0 CoA Anteisoheptadecanoyl-CoA -> CoA + 1,2-dianteisoheptadecanoyl-sn-glycerol 3-phosphate (14-methyl-hexadecanoyl, anteiso-C17) | cytosol | 2.3.1.51 | SEEE4647_RS33910 or WP_000965730.1 | -
anteisoheptadecanoyl-phosphatidate cytidylyltransferase | CTP + H+ + 1,2-dianteisoheptadecanoyl-sn-glycerol 3-phosphate (14-methyl-hexadecanoyl, anteiso-C17) -> CDP-1,2-dianteisoheptadecanoylglycerol (14-methyl-hexadecanoyl, anteiso-C17) + Diphosphate | cytosol | 2.7.7.41 | SEEE4647_RS30405 or WP_000922422.1 | -
anteisoheptadecanoyl-CDPdiacylglycerolsn-glycerol-3-phosphate 3-phosphatidyltransferase | CDP-1,2-dianteisoheptadecanoylglycerol (14-methyl-hexadecanoyl, anteiso-C17) + Glycerol 3-phosphate -> CMP + H+ + Phosphatidylglycerophosphate (14-methyl-hexadecanoyl, anteiso-C17) | cytosol | 2.7.8.5 | WP_001160192.1 or SEEE4647_RS24950 | -
anteisoheptadecanoyl-Phosphatidylglycerophosphate phosphohydrolase | H2O + Phosphatidylglycerophosphate (14-methyl-hexadecanoyl, anteiso-C17) -> Phosphatidylglycerol (14-methyl-hexadecanoyl, anteiso-C17) + phosphate | cytosol | 3.1.3.27 | (SEEE4647_RS44860 or WP_000154063.1) or (SEEE4647_RS41775 or WP_000948651.1) | -
anteisoheptadecanoyl-CDPdiacylglycerol-serine O-phosphatidyltransferase | CDP-1,2-dianteisoheptadecanoylglycerol (14-methyl-hexadecanoyl, anteiso-C17) + L-serine -> CMP + H+ + Phosphatidylserine (14-methyl-hexadecanoyl, anteiso-C17) | cytosol | 2.7.8.8 | SEEE4647_RS28900 | -